Pathway: Metabolic pathways - Pseudomonas wayambapalatensis (part 6 of 8)
KEGG pathway pwy01100
Organism: Pseudomonas wayambapalatensis (Prokaryotes > Bacteria > other Gammaproteobacteria > Pseudomonas)
Derived from the reference map by orthology, which does not show that the pathway is active here.

Further reactions
* L-Ornithine <=> Putrescine. L-Ornithine <=> Putrescine + CO2 (R00670, EC 4.1.1.17). Catalysed by ornithine decarboxylase: HU734_005275.
* Nitrite <=> Ammonia. Ammonia + 3 NAD+ + 2 H2O <=> Nitrite + 3 NADH + 3 H+ (R00787, EC 1.7.1.15). Catalysed by nitrite reductase (NADH) large subunit: nirB (HU734_007315); nitrite reductase (NADH) small subunit: nirD (HU734_007320).
* Thiosulfate <=> Tetrathionate. 2 Thiosulfate + 2 Ferricytochrome c <=> Tetrathionate + 2 Ferrocytochrome c (R00029, EC 1.8.2.2). Catalysed by thiosulfate dehydrogenase: HU734_010670.
* Hexadecanoic acid <=> Palmitoyl-CoA. ATP + Hexadecanoic acid + CoA <=> AMP + Palmitoyl-CoA + Diphosphate (R01280, EC 6.2.1.3). Catalysed by long-chain-fatty-acid---CoA ligase: HU734_012395, fadD1 (HU734_018705), fadD2 (HU734_018710).
* Ubiquinone + NADH + H+ => Ubiquinol + NAD+. Ubiquinone + NADH + H+ + 4 H+ <=> Ubiquinol + NAD+ + 4 H+ (R11945, EC 7.1.1.2). Catalysed by NADH-quinone oxidoreductase subunit A: HU734_016240; NADH-quinone oxidoreductase subunit B: HU734_016245; NADH-quinone oxidoreductase subunit E: nuoE (HU734_016255); NADH-quinone oxidoreductase subunit F: nuoF (HU734_016260); NADH-quinone oxidoreductase subunit G: nuoG (HU734_016265); NADH-quinone oxidoreductase subunit H: nuoH (HU734_016270); NADH-quinone oxidoreductase subunit I: nuoI (HU734_016275); NADH-quinone oxidoreductase subunit J: nuoJ (HU734_016280); NADH-quinone oxidoreductase subunit K: nuoK (HU734_016285); NADH-quinone oxidoreductase subunit L: nuoL (HU734_016290); NADH-quinone oxidoreductase subunit M: nuoM (HU734_016295); NADH-quinone oxidoreductase subunit N: nuoN (HU734_016300); NADH-quinone oxidoreductase subunit C/D: nuoC (HU734_016250).
* D-Ribose 5-phosphate <=> 5-Phospho-alpha-D-ribose 1-diphosphate. ATP + D-Ribose 5-phosphate <=> AMP + 5-Phospho-alpha-D-ribose 1-diphosphate (R01049, EC 2.7.6.1). Catalysed by ribose-phosphate pyrophosphokinase: HU734_021815.
* 2-Oxoadipate <=> Glutaryl-CoA. 2-Oxoadipate + CoA + NAD+ <=> Glutaryl-CoA + CO2 + NADH + H+ (R01933, EC 1.2.1.-). Catalysed by dihydrolipoyl dehydrogenase: lpdA; 2-oxoglutarate dehydrogenase E2 component (dihydrolipoamide succinyltransferase): odhB.
* 3-Dehydroshikimate <=> 3,4-Dihydroxybenzoate. 3-Dehydroshikimate <=> 3,4-Dihydroxybenzoate + H2O (R01627, EC 4.2.1.118). Catalysed by 3-dehydroshikimate dehydratase: HU734_018785; 3-dehydroshikimate dehydratase: HU734_011295.
* Malonyl-[acyl-carrier protein] + Hexadecanoyl-[acp] <=> 3-Oxostearoyl-[acp]. Hexadecanoyl-[acp] + Malonyl-[acyl-carrier protein] <=> 3-Oxostearoyl-[acp] + Acyl-carrier protein + CO2 (R07762, EC 2.3.1.179, 2.3.1.41). Catalysed by 3-oxoacyl-[acyl-carrier-protein] synthase I: fabB; 3-oxoacyl-[acyl-carrier-protein] synthase II: fabF.
* 3-Oxostearoyl-[acp] <=> (3R)-3-Hydroxyoctadecanoyl-[acyl-carrier protein]. 3-Oxostearoyl-[acp] + NADPH + H+ <=> (3R)-3-Hydroxyoctadecanoyl-[acyl-carrier protein] + NADP+ (R07763, EC 1.1.1.100). Catalysed by 3-oxoacyl-[acyl-carrier protein] reductase: HU734_004115, HU734_008065, fabG, HU734_018990.
* (3R)-3-Hydroxyoctadecanoyl-[acyl-carrier protein] <=> (2E)-Octadecenoyl-[acp]. (3R)-3-Hydroxyoctadecanoyl-[acyl-carrier protein] <=> (2E)-Octadecenoyl-[acp] + H2O (R07764, EC 2.3.1.-, 4.2.1.-). Catalysed by 3-hydroxyacyl-[acyl-carrier-protein] dehydratase: fabZ.
* Retinol <=> Retinal. Retinol + NAD+ <=> Retinal + NADH + H+ (R02124, EC 1.1.1.1). Catalysed by alcohol dehydrogenase: HU734_003585; S-(hydroxymethyl)glutathione dehydrogenase / alcohol dehydrogenase: HU734_006530.
* Links beta-Carotene and Zeaxanthin. beta-Carotene + 4 Reduced ferredoxin + 2 H+ + 2 Oxygen <=> Zeaxanthin + 4 Oxidized ferredoxin + 2 H2O (R09747, EC 1.14.15.24). Catalysed by beta-carotene 3-hydroxylase: HU734_013420.
* CoA <=> Acyl-carrier protein. CoA + Apo-[acyl-carrier protein] <=> Adenosine 3',5'-bisphosphate + Acyl-carrier protein (R01625, EC 2.7.8.7). Catalysed by enterobactin synthetase component D / holo-[acyl-carrier protein] synthase: HU734_019295.
* Acyl-carrier protein <=> Pantetheine 4'-phosphate. Acyl-carrier protein + H2O <=> Pantetheine 4'-phosphate + Apo-[acyl-carrier protein] (R01623, EC 3.1.4.14). Catalysed by acyl carrier protein phosphodiesterase: HU734_005970.
* Pantetheine 4'-phosphate <=> Dephospho-CoA. Dephospho-CoA + H2O <=> Pantetheine 4'-phosphate + AMP (R03036, EC 3.6.1.9). Catalysed by nucleoside triphosphate diphosphatase: mazG (HU734_019180).
* Acetoacetyl-CoA <=> Acetoacetate. Succinyl-CoA + Acetoacetate <=> Succinate + Acetoacetyl-CoA (R00410, EC 2.8.3.5). Catalysed by 3-oxoacid CoA-transferase subunit A: HU734_015910; 3-oxoacid CoA-transferase subunit B: HU734_015905.
* Acetoacetyl-CoA <=> Acetoacetate. ATP + Acetoacetate + CoA <=> AMP + Diphosphate + Acetoacetyl-CoA (R01357, EC 6.2.1.16). Catalysed by acetoacetyl-CoA synthetase: HU734_014125.
* Acetoacetyl-CoA <=> (S)-3-Hydroxybutanoyl-CoA. (S)-3-Hydroxybutanoyl-CoA + NADP+ <=> Acetoacetyl-CoA + NADPH + H+ (R01976, EC 1.1.1.157). Catalysed by 3-hydroxybutyryl-CoA dehydrogenase: HU734_012670, paaC.
* (S)-3-Hydroxybutanoyl-CoA <=> (R)-3-Hydroxybutanoyl-CoA (R03276, EC 5.1.2.3). Catalysed by 3-hydroxyacyl-CoA dehydrogenase / enoyl-CoA hydratase / 3-hydroxybutyryl-CoA epimerase / enoyl-CoA isomerase: fadB.
* (R)-3-Hydroxybutanoyl-CoA <=> Poly-beta-hydroxybutyrate. n (R)-3-Hydroxybutanoyl-CoA <=> Poly-beta-hydroxybutyrate + n CoA (R04254, EC 2.3.1.304). Catalysed by poly[(R)-3-hydroxyalkanoate] polymerase subunit PhaC: phaC (HU734_002915), phaC (HU734_002925).
* Crotonoyl-CoA <=> Butanoyl-CoA. Butanoyl-CoA + NAD+ <=> Crotonoyl-CoA + NADH + H+ (R01171, EC 1.3.1.44). Catalysed by enoyl-[acyl-carrier protein] reductase / trans-2-enoyl-CoA reductase (NAD+): HU734_021385.
* 3-Oxopropanoate <=> beta-Alanine. L-Alanine + 3-Oxopropanoate <=> Pyruvate + beta-Alanine (R00907, EC 2.6.1.18). Catalysed by beta-alanine--pyruvate transaminase: HU734_004200.
* Propanoyl-CoA <=> Propanoyl phosphate. Propanoyl-CoA + Orthophosphate <=> Propanoyl phosphate + CoA (R00921, EC 2.3.1.8). Catalysed by phosphate acetyltransferase: pta.
* Propanoyl-CoA <=> 2-Methylacetoacetyl-CoA. Propanoyl-CoA + Acetyl-CoA <=> CoA + 2-Methylacetoacetyl-CoA (R00927, EC 2.3.1.16). Catalysed by acetyl-CoA acyltransferase: fadA.
* Propanoyl-CoA <=> Enzyme N6-(S-propyldihydrolipoyl)lysine. Propanoyl-CoA + Enzyme N6-(dihydrolipoyl)lysine <=> CoA + Enzyme N6-(S-propyldihydrolipoyl)lysine (R10998, EC 2.3.1.168). Catalysed by 2-oxoisovalerate dehydrogenase E2 component (dihydrolipoyl transacylase): HU734_008340.
* Fumarate <=> L-Aspartate. L-Aspartate <=> Fumarate + Ammonia (R00490, EC 4.3.1.1). Catalysed by aspartate ammonia-lyase: aspA (HU734_001175), HU734_013000.
* L-Glutamate <=> L-Glutamine. L-Glutamine + H2O <=> L-Glutamate + Ammonia (R00256, EC 3.5.1.2, 3.5.1.38, 6.3.5.5). Catalysed by glutaminase: glsB (HU734_016535); carbamoyl-phosphate synthase large subunit: carB; carbamoyl-phosphate synthase small subunit: carA; glutamin-(asparagin-)ase: HU734_010800.
* 2-Oxoglutaramate <=> 2-Oxoglutarate. 2-Oxoglutaramate + H2O <=> 2-Oxoglutarate + Ammonia (R00269, EC 3.5.1.3). Catalysed by omega-amidase: HU734_005245.
* L-Glutamate <=> D-Glutamate (R00260, EC 5.1.1.3). Catalysed by glutamate racemase: murI (HU734_021770).
* 2-Oxoglutarate <=> L-Glutamate. 2 L-Glutamate + NADP+ <=> L-Glutamine + 2-Oxoglutarate + NADPH + H+ (R00114, EC 1.4.1.13). Catalysed by glutamate synthase (NADPH) large chain: gltB; glutamate synthase (NADPH) small chain: HU734_002240.
* L-Glutamate <=> (S)-1-Pyrroline-5-carboxylate. (S)-1-Pyrroline-5-carboxylate + NAD+ + 2 H2O <=> L-Glutamate + NADH + H+ (R00707, EC 1.2.1.88). Catalysed by RHH-type transcriptional regulator, proline utilization regulon repressor / proline dehydrogenase / delta 1-pyrroline-5-carboxylate dehydrogenase: putA.
* 2-Oxoglutarate <=> L-Glutamate. L-Glutamate + NAD+ + H2O <=> 2-Oxoglutarate + Ammonia + NADH + H+ (R00243, EC 1.4.1.2). Catalysed by glutamate dehydrogenase: HU734_017570.
* Glyoxylate <=> 2-Hydroxy-3-oxopropanoate. 2 Glyoxylate <=> 2-Hydroxy-3-oxopropanoate + CO2 (R00013, EC 4.1.1.47). Catalysed by tartronate-semialdehyde synthase: gcl (HU734_017675).
* 2-Hydroxy-3-oxopropanoate <=> 2-Dehydro-3-deoxy-D-glucarate. 2-Hydroxy-3-oxopropanoate + Pyruvate <=> 2-Dehydro-3-deoxy-D-glucarate (R03277, EC 4.1.2.20). Catalysed by 2-dehydro-3-deoxyglucarate aldolase: HU734_012155.
* Glyoxylate <=> Glycolate. Glycolate + NADP+ <=> Glyoxylate + NADPH + H+ (R00465, EC 1.1.1.79). Catalysed by glyoxylate/hydroxypyruvate/2-ketogluconate reductase: HU734_005355.
* L-erythro-4-Hydroxyglutamate <=> L-1-Pyrroline-3-hydroxy-5-carboxylate. L-1-Pyrroline-3-hydroxy-5-carboxylate + NAD+ + 2 H2O <=> L-erythro-4-Hydroxyglutamate + NADH + H+ (R04444, EC 1.2.1.88). Catalysed by RHH-type transcriptional regulator, proline utilization regulon repressor / proline dehydrogenase / delta 1-pyrroline-5-carboxylate dehydrogenase: putA.
* L-erythro-4-Hydroxyglutamate <=> L-1-Pyrroline-3-hydroxy-5-carboxylate. L-1-Pyrroline-3-hydroxy-5-carboxylate + NADP+ + 2 H2O <=> L-erythro-4-Hydroxyglutamate + NADPH + H+ (R04445, EC 1.2.1.88). Catalysed by RHH-type transcriptional regulator, proline utilization regulon repressor / proline dehydrogenase / delta 1-pyrroline-5-carboxylate dehydrogenase: putA.
* L-erythro-4-Hydroxyglutamate <=> L-4-Hydroxyglutamate semialdehyde. L-erythro-4-Hydroxyglutamate + NADH + H+ <=> L-4-Hydroxyglutamate semialdehyde + NAD+ + H2O (R05051, EC 1.2.1.88). Catalysed by RHH-type transcriptional regulator, proline utilization regulon repressor / proline dehydrogenase / delta 1-pyrroline-5-carboxylate dehydrogenase: putA.
* Glyoxylate <=> Glycolate. Glycolate + Acceptor <=> Glyoxylate + Reduced acceptor (R00476, EC 1.1.99.14). Catalysed by glycolate dehydrogenase FAD-linked subunit: glcD; glycolate dehydrogenase FAD-binding subunit: glcE; glycolate dehydrogenase iron-sulfur subunit: glcF.
* Glycolaldehyde <=> Glycolate. Glycolaldehyde + NAD+ + H2O <=> Glycolate + NADH + H+ (R01333, EC 1.2.1.21). Catalysed by lactaldehyde dehydrogenase / glycolaldehyde dehydrogenase: aldA (HU734_011985).
* Pyridoxine <=> Pyridoxine phosphate. ATP + Pyridoxine <=> ADP + Pyridoxine phosphate (R01909, EC 2.7.1.35). Catalysed by pyridoxine kinase: pdxY (HU734_001075).
* Hydroxypyruvate <=> 2-Hydroxy-3-oxopropanoate (R01394, EC 5.3.1.22). Catalysed by hydroxypyruvate isomerase: hyi (HU734_017680).
* Glycine <=> Hydrogen cyanide. Glycine + 2 Acceptor <=> Hydrogen cyanide + CO2 + 2 Reduced acceptor (R05704, EC 1.4.99.5). Catalysed by hydrogen cyanide synthase HcnA: hcnA (HU734_001010); hydrogen cyanide synthase HcnB: hcnB (HU734_001015); hydrogen cyanide synthase HcnC: hcnC (HU734_001020).
* Ammonia <=> Carbamoyl phosphate. ATP + Ammonia + HCO3- <=> ADP + Carbamoyl phosphate + H2O (R00150, EC 2.7.2.2). Catalysed by carbamate kinase: arcC (HU734_020785).
* alpha-Aminopropiononitrile <=> Alanine. alpha-Aminopropiononitrile + 2 H2O <=> Alanine + Ammonia (R03542, EC 3.5.5.1). Catalysed by nitrilase: HU734_021445.
* gamma-Amino-gamma-cyanobutanoate <=> Glutamate. gamma-Amino-gamma-cyanobutanoate + 2 H2O <=> Glutamate + Ammonia (R01887, EC 3.5.5.1). Catalysed by nitrilase: HU734_021445.
* L-Aspartate <=> D-Aspartate (R00491, EC 5.1.1.13). Catalysed by aspartate racemase: HU734_015750.
* Oxaloacetate <=> Pyruvate. Oxaloacetate <=> Pyruvate + CO2 (R00217, EC 4.1.1.112). Catalysed by oxaloacetate decarboxylase: HU734_006185.
* Pyruvate <=> (S)-Lactate. (S)-Lactate + 2 Ferricytochrome c <=> Pyruvate + 2 Ferrocytochrome c + 2 H+ (R00196, EC 1.1.2.3). Catalysed by L-lactate dehydrogenase (cytochrome): lldD (HU734_022540).
* Acetate <=> Acetyl-CoA. ATP + Acetate + CoA <=> ADP + Acetyl-CoA + Orthophosphate (R00229, EC 6.2.1.13). Catalysed by acetate---CoA ligase (ADP-forming): HU734_015270.
* Acetate <=> Acetyl adenylate. ATP + Acetate <=> Diphosphate + Acetyl adenylate (R00316, EC 6.2.1.1). Catalysed by acetyl-CoA synthetase: acs, HU734_009620.
* Acetyl adenylate <=> Acetyl-CoA. Acetyl adenylate + CoA <=> AMP + Acetyl-CoA (R00236, EC 6.2.1.1). Catalysed by acetyl-CoA synthetase: acs, HU734_009620.
* Acetaldehyde <=> Acetate. Acetaldehyde + NADP+ + H2O <=> Acetate + NADPH + H+ (R00711, EC 1.2.1.-). Catalysed by aldehyde dehydrogenase: HU734_023080.
* Acetaldehyde <=> Phosphonoacetaldehyde. Phosphonoacetaldehyde + H2O <=> Acetaldehyde + Orthophosphate (R00747, EC 3.11.1.1). Catalysed by phosphonoacetaldehyde hydrolase: HU734_009585.
* D-Ribose 1,5-bisphosphate <=> 5-Phospho-alpha-D-ribose 1-diphosphate. D-Ribose 1,5-bisphosphate + ATP <=> 5-Phospho-alpha-D-ribose 1-diphosphate + ADP (R06836, EC 2.7.4.23). Catalysed by ribose 1,5-bisphosphokinase: phnN (HU734_021585).
* Methylglyoxal <=> Pyruvate. Methylglyoxal + NAD+ + H2O <=> Pyruvate + NADH + H+ (R00203, EC 1.2.1.22). Catalysed by lactaldehyde dehydrogenase / glycolaldehyde dehydrogenase: aldA.
* Pyruvate <=> Acetyl-CoA. Pyruvate + CoA + NAD+ <=> Acetyl-CoA + CO2 + NADH + H+ (R00209, EC 1.2.1.104). Catalysed by dihydrolipoyl dehydrogenase: lpdA.
* Pyruvate <=> (R)-Lactate. (R)-Lactate + Acceptor <=> Pyruvate + Reduced acceptor (R00297, EC 1.1.99.6). Catalysed by D-lactate dehydrogenase: HU734_022545.
* Pyruvate <=> (R)-Lactate. (R)-Lactate + NAD+ <=> Pyruvate + NADH + H+ (R00704, EC 1.1.1.28). Catalysed by D-lactate dehydrogenase: HU734_019215.
* Pyruvate <=> L-Cysteine. L-Cysteine + H2O <=> Hydrogen sulfide + Pyruvate + Ammonia (R00782, EC 4.4.1.1, 4.4.1.13). Catalysed by cystathionine gamma-lyase: HU734_018960; cysteine-S-conjugate beta-lyase: metC.
* L-Cystine <=> Thiocysteine. L-Cystine + H2O <=> Pyruvate + Ammonia + Thiocysteine (R02408, EC 4.4.1.1, 4.4.1.13). Catalysed by cystathionine gamma-lyase: HU734_018960; cysteine-S-conjugate beta-lyase: metC.
* L-Cysteate <=> Pyruvate. L-Cysteate + H2O <=> Pyruvate + HSO3- + Ammonia (R07634, EC 4.4.1.25). Catalysed by L-cysteate sulfo-lyase: HU734_019335.
* D-Alanine <=> D-Alanyl-D-alanine. ATP + 2 D-Alanine <=> ADP + Orthophosphate + D-Alanyl-D-alanine (R01150, EC 6.3.2.4). Catalysed by D-alanine-D-alanine ligase: HU734_005740.
* Pyruvate <=> Mercaptopyruvate. Mercaptopyruvate + Thioredoxin <=> Hydrogen sulfide + Pyruvate + Thioredoxin disulfide (R03105, EC 2.8.1.2). Catalysed by thiosulfate/3-mercaptopyruvate sulfurtransferase: HU734_002025.
* L-Cysteine + [Enzyme]-cysteine <=> [Enzyme]-S-sulfanylcysteine. [Enzyme]-cysteine + L-Cysteine <=> [Enzyme]-S-sulfanylcysteine + L-Alanine (R07460, EC 2.8.1.7). Catalysed by cysteine desulfurase: HU734_005160, HU734_012885.
* Phosphoenolpyruvate <=> Pyruvate. Nucleoside triphosphate + Pyruvate <=> NDP + Phosphoenolpyruvate (R02320, EC 2.7.1.40). Catalysed by pyruvate kinase: pyk.
* Oxaloacetate <=> L-Aspartate. L-Aspartate + H2O + Oxygen <=> Oxaloacetate + Ammonia + Hydrogen peroxide (R00357, EC 1.4.3.16). Catalysed by L-aspartate oxidase: nadB.
* Glyoxylate <=> Glycolate. Glycolate + NAD+ <=> Glyoxylate + NADH + H+ (R00717, EC 1.1.1.29). Catalysed by glycerate dehydrogenase: HU734_021625.
* 2-Oxoglutarate <=> Succinyl-CoA. 2-Oxoglutarate + CoA + NAD+ <=> Succinyl-CoA + CO2 + NADH + H+ (R08549, EC 1.2.1.105). Catalysed by 2-oxoglutarate dehydrogenase E1 component: HU734_009335; dihydrolipoyl dehydrogenase: lpdA; 2-oxoglutarate dehydrogenase E2 component (dihydrolipoamide succinyltransferase): odhB.
* D-Glutamate <=> D-Glutamine. D-Glutamine + H2O <=> D-Glutamate + Ammonia (R01579, EC 3.5.1.2, 3.5.1.38). Catalysed by glutaminase: glsB; glutamin-(asparagin-)ase: HU734_010800.
* (3S)-Citramalyl-CoA <=> (S)-2-Methylmalate. Succinyl-CoA + (S)-2-Methylmalate <=> Succinate + (3S)-Citramalyl-CoA (R03154, EC 2.8.3.22). Catalysed by itaconate CoA-transferase: HU734_004500.
* Long-chain acyl-[acyl-carrier protein] <=> 5'-Methylthioadenosine. Acyl-[acyl-carrier protein] + S-Adenosyl-L-methionine <=> Acyl-carrier protein + 5'-Methylthioadenosine + N-Acyl-L-homoserine lactone (R08940, EC 2.3.1.184). Catalysed by acyl homoserine lactone synthase: HU734_003555.
* 5'-Methylthioadenosine <=> 5'-S-Methyl-5'-thioinosine. 5'-Methylthioadenosine + H2O <=> 5'-S-Methyl-5'-thioinosine + Ammonia (R09660, EC 3.5.4.31). Catalysed by 5-methylthioadenosine/S-adenosylhomocysteine deaminase: HU734_007635.
* 2-Methylpropanoyl-CoA <=> 2-Methylprop-2-enoyl-CoA. 2-Methylpropanoyl-CoA + Acceptor <=> 2-Methylprop-2-enoyl-CoA + Reduced acceptor (R02661, EC 1.3.8.1, 1.3.8.7). Catalysed by butyryl-CoA dehydrogenase: HU734_009635; acyl-CoA dehydrogenase: HU734_004490, HU734_012900, HU734_013890, HU734_015275.
* 2-Methylprop-2-enoyl-CoA <=> (S)-3-Hydroxyisobutyryl-CoA. 2-Methylprop-2-enoyl-CoA + H2O <=> (S)-3-Hydroxyisobutyryl-CoA (R04224, EC 4.2.1.17). Catalysed by enoyl-CoA hydratase: HU734_009640, HU734_013980; 3-hydroxyacyl-CoA dehydrogenase / enoyl-CoA hydratase / 3-hydroxybutyryl-CoA epimerase / enoyl-CoA isomerase: fadB.
* (S)-3-Hydroxyisobutyrate <=> (S)-Methylmalonate semialdehyde. (S)-3-Hydroxyisobutyrate + NAD+ <=> (S)-Methylmalonate semialdehyde + NADH + H+ (R05066, EC 1.1.1.31). Catalysed by 3-hydroxyisobutyrate dehydrogenase: mmsB (HU734_004275).
* (S)-Methylmalonate semialdehyde <=> Propanoyl-CoA. (S)-Methylmalonate semialdehyde + CoA + NAD+ <=> Propanoyl-CoA + CO2 + NADH + H+ (R00935, EC 1.2.1.27). Catalysed by malonate-semialdehyde dehydrogenase (acetylating) / methylmalonate-semialdehyde dehydrogenase: HU734_004205, HU734_004270, HU734_004370.
* (S)-Methylmalonate semialdehyde <=> L-3-Aminoisobutanoate. L-Alanine + (S)-Methylmalonate semialdehyde <=> Pyruvate + L-3-Aminoisobutanoate (R04187, EC 2.6.1.18). Catalysed by beta-alanine--pyruvate transaminase: HU734_004200.
* 2-Methylpropanoyl-CoA <=> [Dihydrolipoyllysine-residue (2-methylpropanoyl)transferase] S-(2-methylpropanoyl)dihydrolipoyllysine. 2-Methylpropanoyl-CoA + Enzyme N6-(dihydrolipoyl)lysine <=> CoA + [Dihydrolipoyllysine-residue (2-methylpropanoyl)transferase] S-(2-methylpropanoyl)dihydrolipoyllysine (R02662, EC 2.3.1.168). Catalysed by 2-oxoisovalerate dehydrogenase E2 component (dihydrolipoyl transacylase): HU734_008340.
* D-Phenylalanine <=> Phenylpyruvate. D-Phenylalanine + H2O + Quinone <=> Phenylpyruvate + Ammonia + Hydroquinone (R01374, EC 1.4.5.1). Catalysed by D-amino-acid dehydrogenase: dadA (HU734_000230), HU734_011845.
* Phenylpyruvate <=> 2-Hydroxyphenylacetate. Phenylpyruvate + Oxygen <=> 2-Hydroxyphenylacetate + CO2 (R01372, EC 1.13.11.27). Catalysed by 4-hydroxyphenylpyruvate dioxygenase: hppD.
* 2-Phenylacetamide <=> Phenylacetic acid. 2-Phenylacetamide + H2O <=> Phenylacetic acid + Ammonia (R02540, EC 3.5.1.4). Catalysed by amidase: HU734_012300, HU734_013575.
* Phenylacetic acid <=> Phenylacetaldehyde. Phenylacetaldehyde + NAD+ + H2O <=> Phenylacetic acid + NADH + H+ (R02536, EC 1.2.1.39). Catalysed by phenylacetaldehyde dehydrogenase: HU734_013225.
* L-Phenylalanine <=> 2-Phenylacetamide. L-Phenylalanine + Oxygen <=> 2-Phenylacetamide + CO2 (R00698, EC 1.11.1.21). Catalysed by catalase-peroxidase: katG (HU734_011340).
* L-Phenylalanine <=> Phenethylamine. L-Phenylalanine <=> Phenethylamine + CO2 (R00699, EC 4.1.1.28). Catalysed by aromatic-L-amino-acid/L-tryptophan decarboxylase: HU734_011285.
* L-Phenylalanine <=> L-Tyrosine. Tetrahydrobiopterin + L-Phenylalanine + Oxygen <=> Dihydrobiopterin + L-Tyrosine + H2O (R01795, EC 1.14.16.1). Catalysed by phenylalanine-4-hydroxylase: phhA (HU734_008195).
* 4-Hydroxyphenylacetaldehyde <=> 4-Hydroxyphenylacetate. 4-Hydroxyphenylacetaldehyde + NAD+ + H2O <=> 4-Hydroxyphenylacetate + NADH + H+ (R02695, EC 1.2.1.39). Catalysed by phenylacetaldehyde dehydrogenase: HU734_013225.
* Mandelonitrile <=> Prunasin. Prunasin + H2O <=> Mandelonitrile + D-Glucose (R02558, EC 3.2.1.21). Catalysed by beta-glucosidase: bglX (HU734_006260).
* Prunasin <=> Amygdalin. Prunasin + D-Glucose <=> Amygdalin + H2O (R02985, EC 3.2.1.21). Catalysed by beta-glucosidase: bglX.
* Quercetin <=> Isoquercitrin. Isoquercitrin + H2O <=> Quercetin + beta-D-Glucose (R13065, EC 3.2.1.21). Catalysed by beta-glucosidase: bglX.
* 4-Coumaryl alcohol <=> p-Hydroxyphenyl lignin (R04007, EC 1.11.1.21). Catalysed by catalase-peroxidase: katG.
* Coniferyl alcohol <=> Guaiacyl lignin (R02596, EC 1.11.1.21). Catalysed by catalase-peroxidase: katG.
* Sinapyl alcohol <=> Syringyl lignin (R03919, EC 1.11.1.21). Catalysed by catalase-peroxidase: katG.
* Itaconate <=> Itaconyl-CoA. ATP + Itaconate + CoA <=> ADP + Orthophosphate + Itaconyl-CoA (R02404, EC 6.2.1.5). Catalysed by succinyl-CoA synthetase alpha subunit: sucD; succinyl-CoA synthetase beta subunit: sucC.
* Itaconate <=> Itaconyl-CoA. Succinyl-CoA + Itaconate <=> Succinate + Itaconyl-CoA (R02407, EC 2.8.3.-). Catalysed by itaconate CoA-transferase: HU734_004500.
* GTP <=> GMP. GTP + H2O <=> GMP + Diphosphate (R00426, EC 3.6.1.9). Catalysed by nucleoside triphosphate diphosphatase: mazG.
* GTP <=> Guanosine 3'-diphosphate 5'-triphosphate. ATP + GTP <=> AMP + Guanosine 3'-diphosphate 5'-triphosphate (R00429, EC 2.7.6.5). Catalysed by GTP pyrophosphokinase: relA (HU734_019185); GTP diphosphokinase / guanosine-3',5'-bis(diphosphate) 3'-diphosphatase: spoT (HU734_001350).
* Guanosine 3'-diphosphate 5'-triphosphate <=> Guanosine 3',5'-bis(diphosphate). Guanosine 3'-diphosphate 5'-triphosphate + H2O <=> Guanosine 3',5'-bis(diphosphate) + Orthophosphate (R03409, EC 3.6.1.11, 3.6.1.40). Catalysed by exopolyphosphatase / guanosine-5'-triphosphate,3'-diphosphate pyrophosphatase: ppx (HU734_000145).
* Guanosine 3',5'-bis(diphosphate) <=> GDP. Guanosine 3',5'-bis(diphosphate) + H2O <=> GDP + Diphosphate (R00336, EC 3.1.7.2). Catalysed by GTP diphosphokinase / guanosine-3',5'-bis(diphosphate) 3'-diphosphatase: spoT.
* GDP <=> GTP. GTP + Pyruvate <=> GDP + Phosphoenolpyruvate (R00430, EC 2.7.1.40). Catalysed by pyruvate kinase: pyk.
* Guanine <=> GMP. GMP + Diphosphate <=> Guanine + 5-Phospho-alpha-D-ribose 1-diphosphate (R01229, EC 2.4.2.22, 2.4.2.8). Catalysed by hypoxanthine phosphoribosyltransferase: HU734_021715; xanthine phosphoribosyltransferase: xpt (HU734_000205).
* Xanthine <=> Xanthosine 5'-phosphate. Xanthosine 5'-phosphate + Diphosphate <=> Xanthine + 5-Phospho-alpha-D-ribose 1-diphosphate (R02142, EC 2.4.2.22, 2.4.2.8). Catalysed by hypoxanthine phosphoribosyltransferase: HU734_021715; xanthine phosphoribosyltransferase: xpt.
* Xanthosine 5'-phosphate <=> Xanthosine. Xanthosine 5'-phosphate + H2O <=> Xanthosine + Orthophosphate (R02719, EC 3.1.3.5). Catalysed by 5'-nucleotidase: HU734_010975; 5'/3'-nucleotidase: surE.
* Xanthosine <=> Xanthine. Xanthosine + Orthophosphate <=> Xanthine + alpha-D-Ribose 1-phosphate (R02297, EC 2.4.2.1). Catalysed by purine/pyrimidine-nucleoside phosphorylase: HU734_008930.
* dGTP <=> dGMP. dGTP + H2O <=> dGMP + Diphosphate (R01855, EC 3.6.1.-). Catalysed by XTP/dITP diphosphohydrolase: rdgB (HU734_002115).
* dGTP <=> Deoxyguanosine. dGTP + H2O <=> Deoxyguanosine + Triphosphate (R01856, EC 3.1.5.1). Catalysed by dGTPase: HU734_017460.
* Deoxyguanosine <=> dGMP. dGMP + H2O <=> Deoxyguanosine + Orthophosphate (R01968, EC 3.1.3.5). Catalysed by 5'-nucleotidase: HU734_010975; 5'/3'-nucleotidase: surE.
* Dihydrofolate <=> Folate. Dihydrofolate + NAD+ <=> Folate + NADH + H+ (R02235, EC 1.5.1.3). Catalysed by dihydrofolate reductase: HU734_001960.
* Folate <=> Tetrahydrofolate. Tetrahydrofolate + 2 NAD+ <=> Folate + 2 NADH + 2 H+ (R00937, EC 1.5.1.3). Catalysed by dihydrofolate reductase: HU734_001960.
* Tetrahydrofolate <=> 10-Formyltetrahydrofolate. 10-Formyltetrahydrofolate + H2O <=> Formate + Tetrahydrofolate (R00944, EC 3.5.1.10). Catalysed by formyltetrahydrofolate deformylase: purU (HU734_006055).
* Folinic acid <=> 5,10-Methenyltetrahydrofolate. ATP + Folinic acid + H+ <=> ADP + Orthophosphate + 5,10-Methenyltetrahydrofolate (R02301, EC 6.3.3.2). Catalysed by 5-formyltetrahydrofolate cyclo-ligase: HU734_000095.
* Tetrahydrofolate <=> 10-Formyltetrahydrofolate. L-Methionyl-tRNA + 10-Formyltetrahydrofolate <=> Tetrahydrofolate + N-Formylmethionyl-tRNA (R03940, EC 2.1.2.9). Catalysed by methionyl-tRNA formyltransferase: fmt (HU734_000785).
* Tetrahydrofolate <=> 5,10-Methenyltetrahydrofolate. 5'-Phosphoribosylglycinamide + 5,10-Methenyltetrahydrofolate + H2O <=> 5'-Phosphoribosyl-N-formylglycinamide + Tetrahydrofolate (R04326, EC 2.1.2.2). Catalysed by phosphoribosylglycinamide formyltransferase 1: purN.
* Folate <=> Tetrahydrofolate. Tetrahydrofolate + 2 NADP+ <=> Folate + 2 NADPH + 2 H+ (R00940, EC 1.5.1.3). Catalysed by dihydrofolate reductase: HU734_001960.
* Dihydrofolate <=> Folate. Dihydrofolate + NADP+ <=> Folate + NADPH + H+ (R02236, EC 1.5.1.3). Catalysed by dihydrofolate reductase: HU734_001960.
* Thiosulfate <=> Sulfite. Thiosulfate + Cyanide ion <=> Sulfite + Thiocyanate (R01931, EC 2.8.1.1). Catalysed by thiosulfate/3-mercaptopyruvate sulfurtransferase: HU734_002025.
* AMP <=> Adenine. AMP + H2O <=> Adenine + D-Ribose 5-phosphate (R00182, EC 3.2.2.4). Catalysed by AMP nucleosidase: amn (HU734_022865); pyrimidine/purine-5'-nucleotide nucleosidase: ppnN (HU734_012780).
* Adenosine <=> Adenine. Adenosine + Orthophosphate <=> Adenine + alpha-D-Ribose 1-phosphate (R01561, EC 2.4.2.1). Catalysed by purine-nucleoside/S-methyl-5'-thioadenosine phosphorylase / adenosine deaminase: pgeF; purine/pyrimidine-nucleoside phosphorylase: HU734_008930.
* AMP <=> Adenine. AMP + Diphosphate <=> Adenine + 5-Phospho-alpha-D-ribose 1-diphosphate (R00190, EC 2.4.2.7). Catalysed by adenine phosphoribosyltransferase: HU734_008820.
* ATP <=> AMP. ATP + H2O <=> AMP + Diphosphate (R00087, EC 3.6.1.9). Catalysed by nucleoside triphosphate diphosphatase: mazG.
* 3',5'-Cyclic AMP <=> AMP. 3',5'-Cyclic AMP + H2O <=> AMP (R00191, EC 3.1.4.53). Catalysed by 3',5'-cyclic-AMP phosphodiesterase: cpdA (HU734_003405).
* dATP <=> dADP. dATP + Pyruvate <=> dADP + Phosphoenolpyruvate (R01138, EC 2.7.1.40). Catalysed by pyruvate kinase: pyk.
* dADP <=> dAMP. ATP + dAMP <=> ADP + dADP (R01547, EC 2.7.4.3). Catalysed by adenylate kinase: adk.
* dAMP <=> Deoxyadenosine. dAMP + H2O <=> Deoxyadenosine + Orthophosphate (R02088, EC 3.1.3.5). Catalysed by 5'-nucleotidase: HU734_010975; 5'/3'-nucleotidase: surE.
* Methanesulfonic acid <=> Sulfite. Methanesulfonic acid + Reduced FMN + Oxygen <=> FMN + Sulfite + H2O + Formaldehyde (R10206, EC 1.14.14.34, 1.14.14.5). Catalysed by FMN reductase: msuE (HU734_014175); alkanesulfonate monooxygenase: HU734_016550.
* L-Methionine <=> Methanethiol. L-Methionine + H2O <=> Methanethiol + Ammonia + 2-Oxobutanoate (R00654, EC 4.4.1.11). Catalysed by methionine-gamma-lyase: HU734_005580.
* L-Methionine <=> L-Methionine S-oxide. L-Methionine + Thioredoxin disulfide + H2O <=> L-Methionine S-oxide + Thioredoxin (R02025, EC 1.8.4.14). Catalysed by L-methionine (R)-S-oxide reductase: HU734_018355.
* Cob(I)yrinate a,c diamide <=> Adenosyl cobyrinate a,c diamide. Cob(I)yrinate a,c diamide + ATP <=> Adenosyl cobyrinate a,c diamide + Triphosphate (R05220, EC 2.5.1.17). Catalysed by cob(I)alamin adenosyltransferase: HU734_005790; cob(I)alamin adenosyltransferase: cobO.
* 1-(5'-Phosphoribosyl)-5-amino-4-imidazolecarboxamide <=> 5-Amino-4-imidazolecarboxyamide. 1-(5'-Phosphoribosyl)-5-amino-4-imidazolecarboxamide + Diphosphate <=> 5-Amino-4-imidazolecarboxyamide + 5-Phospho-alpha-D-ribose 1-diphosphate (R04378, EC 2.4.2.7). Catalysed by adenine phosphoribosyltransferase: HU734_008820.
* Hypoxanthine <=> Adenine. Adenine + H2O <=> Hypoxanthine + Ammonia (R01244, EC 3.5.4.2). Catalysed by adenine deaminase: HU734_004170.
* IMP <=> Hypoxanthine. IMP + Diphosphate <=> Hypoxanthine + 5-Phospho-alpha-D-ribose 1-diphosphate (R01132, EC 2.4.2.8). Catalysed by hypoxanthine phosphoribosyltransferase: HU734_021715.
* Dimethylallyl diphosphate <=> tRNA containing 6-isopentenyladenosine. Dimethylallyl diphosphate + tRNA adenine <=> Diphosphate + tRNA containing 6-isopentenyladenosine (R01122, EC 2.5.1.75). Catalysed by tRNA dimethylallyltransferase: miaA (HU734_003510).
* 3-Methyl-2-oxobutanoic acid <=> L-Valine. L-Valine + Pyruvate <=> 3-Methyl-2-oxobutanoic acid + L-Alanine (R01215, EC 2.6.1.66). Catalysed by alanine-synthesizing transaminase: HU734_018380.
* 3-Methyl-2-oxobutanoic acid <=> L-Valine. L-Valine + H2O + NAD+ <=> 3-Methyl-2-oxobutanoic acid + Ammonia + NADH + H+ (R01434, EC 1.4.1.9). Catalysed by leucine dehydrogenase: HU734_021270.
* 3-Methyl-2-oxobutanoic acid <=> [Dihydrolipoyllysine-residue (2-methylpropanoyl)transferase] S-(2-methylpropanoyl)dihydrolipoyllysine. 3-Methyl-2-oxobutanoic acid + Enzyme N6-(lipoyl)lysine <=> [Dihydrolipoyllysine-residue (2-methylpropanoyl)transferase] S-(2-methylpropanoyl)dihydrolipoyllysine + CO2 (R01701, EC 1.2.4.4). Catalysed by 2-oxoisovalerate dehydrogenase E1 component subunit alpha: HU734_008350; 2-oxoisovalerate dehydrogenase E1 component subunit beta: HU734_008345.
* 2-Oxobutanoate <=> 2-(alpha-Hydroxypropyl)thiamine diphosphate. 2-Oxobutanoate + Thiamin diphosphate <=> 2-(alpha-Hydroxypropyl)thiamine diphosphate + CO2 (R10996, EC 1.2.4.4). Catalysed by 2-oxoisovalerate dehydrogenase E1 component subunit alpha: HU734_008350; 2-oxoisovalerate dehydrogenase E1 component subunit beta: HU734_008345.
* 2-(alpha-Hydroxypropyl)thiamine diphosphate <=> Enzyme N6-(S-propyldihydrolipoyl)lysine. 2-(alpha-Hydroxypropyl)thiamine diphosphate + Enzyme N6-(lipoyl)lysine <=> Enzyme N6-(S-propyldihydrolipoyl)lysine + Thiamin diphosphate (R10997, EC 1.2.4.4). Catalysed by 2-oxoisovalerate dehydrogenase E1 component subunit alpha: HU734_008350; 2-oxoisovalerate dehydrogenase E1 component subunit beta: HU734_008345.
* (S)-3-Methyl-2-oxopentanoic acid <=> L-Isoleucine. L-Isoleucine + NAD+ + H2O <=> (S)-3-Methyl-2-oxopentanoic acid + Ammonia + NADH + H+ (R02196, EC 1.4.1.9). Catalysed by leucine dehydrogenase: HU734_021270.
* (S)-3-Methyl-2-oxopentanoic acid <=> [Dihydrolipoyllysine-residue (2-methylpropanoyl)transferase] S-(2-methylbutanoyl)dihydrolipoyllysine. (S)-3-Methyl-2-oxopentanoic acid + Enzyme N6-(lipoyl)lysine <=> [Dihydrolipoyllysine-residue (2-methylpropanoyl)transferase] S-(2-methylbutanoyl)dihydrolipoyllysine + CO2 (R04225, EC 1.2.4.4). Catalysed by 2-oxoisovalerate dehydrogenase E1 component subunit alpha: HU734_008350; 2-oxoisovalerate dehydrogenase E1 component subunit beta: HU734_008345.
* (S)-2-Methylbutanoyl-CoA <=> [Dihydrolipoyllysine-residue (2-methylpropanoyl)transferase] S-(2-methylbutanoyl)dihydrolipoyllysine. (S)-2-Methylbutanoyl-CoA + Enzyme N6-(dihydrolipoyl)lysine <=> CoA + [Dihydrolipoyllysine-residue (2-methylpropanoyl)transferase] S-(2-methylbutanoyl)dihydrolipoyllysine (R03174, EC 2.3.1.168). Catalysed by 2-oxoisovalerate dehydrogenase E2 component (dihydrolipoyl transacylase): HU734_008340.
* D-Fructose <=> D-Fructose 6-phosphate. ATP + D-Fructose <=> ADP + D-Fructose 6-phosphate (R00760, EC 2.7.1.4). Catalysed by fructokinase: HU734_003155.
* D-Fructose 1-phosphate <=> Glycerone phosphate. D-Fructose 1-phosphate <=> Glycerone phosphate + D-Glyceraldehyde (R02568, EC 4.1.2.13). Catalysed by fructose-bisphosphate aldolase, class II: fba.
* D-Fructose 1-phosphate <=> D-Fructose 1,6-bisphosphate. ATP + D-Fructose 1-phosphate <=> ADP + D-Fructose 1,6-bisphosphate (R13203, EC 2.7.1.56). Catalysed by 1-phosphofructokinase: pfkB (HU734_004855).
